A KEGG organism pathway
Organism: Bradyrhizobium sp. 62B (Prokaryotes > Bacteria > Alphaproteobacteria > Bradyrhizobium)
Derived from the reference map by orthology, which does not show that the pathway is active here.
Only part of this genome's gene assignments is listed here.

Reaction sequence 1
1. D-Glucose 1-phosphate => dTDP-glucose. dTTP + D-Glucose 1-phosphate <=> Diphosphate + dTDP-glucose (R02328, EC 2.7.7.24). Catalysed by glucose-1-phosphate thymidylyltransferase: rfbA (ML401_19255).
2. dTDP-glucose => dTDP-4-oxo-6-deoxy-D-glucose. dTDP-glucose <=> dTDP-4-oxo-6-deoxy-D-glucose + H2O (R06513, EC 4.2.1.46). Catalysed by dTDP-glucose 4,6-dehydratase: rfbB (ML401_19265).
3. dTDP-4-oxo-6-deoxy-D-glucose <=> dTDP-4-dehydro-beta-L-rhamnose (R06514, EC 5.1.3.13). Catalysed by dTDP-4-dehydrorhamnose 3,5-epimerase: rfbC (ML401_08180), rfbC (ML401_19270).
4. dTDP-4-dehydro-beta-L-rhamnose => dTDP-L-rhamnose. dTDP-L-rhamnose + NADP+ <=> dTDP-4-dehydro-beta-L-rhamnose + NADPH + H+ (R02777, EC 1.1.1.133). Catalysed by dTDP-4-dehydrorhamnose reductase: rfbD (ML401_19260).

Further reactions
- D-Glucose 1-phosphate <=> D-Glucose 6-phosphate (R08639, EC 5.4.2.2). Catalysed by phosphoglucomutase: pgm (ML401_07175).
- D-Glucose => D-Glucose 6-phosphate. ATP + D-Glucose <=> ADP + D-Glucose 6-phosphate (R00299, EC 2.7.1.2). Catalysed by glucokinase: glk (ML401_15940).

The pathway described above: Streptomycin biosynthesis - Bradyrhizobium sp. 62B
KEGG pathway bray00521
Class: Metabolism > Biosynthesis of other secondary metabolites

Streptomycin is an aminocyclitol-aminoglycoside antibiotic produced by Streptomyces griseus. Streptomycin consists of aminocyclitol (streptidine), 6-deoxyhexose (streptose), and N-methyl-L-glucosamine moieties, which are formed by independent biosynthetic pathways. All of the moieties are derived from D-glucose. The streptidine moiety is synthesized via myo-inositol, which is then oxidized at C-1 and transaminated to give scyllo-inosamine. After phosphorylation, the compound is transamidinated by arginine. The same procedure is repeated at the C-3 position. The streptose moiety is made from D-glucose via a dTDP-glucose pathway. The exact biosynthetic route for the N-methyl-L-glucosamine moiety is unknown, though the biosynthetic gene cluster have been proposed.

Modules complete in this genome
- dTDP-L-Rha biosynthesis, Glc-1P => dTDP-L-Rha (M00793)
